A KEGG organism pathway
Organism: Elizabethkingia sp. M8 (Prokaryotes > Bacteria > Bacteroidota > Elizabethkingia)
Derived from the reference map by orthology, which does not show that the pathway is active here.

Reaction sequence 1 (genes listed for only part of it):
(1) Propanoyl-CoA => (S)-Methylmalonyl-CoA. Reaction R01859. No gene is listed for this step.
(2) (S)-Methylmalonyl-CoA <=> (R)-Methylmalonyl-CoA. (R)-Methylmalonyl-CoA <=> (S)-Methylmalonyl-CoA (R02765, EC 5.1.99.1). Catalysed by methylmalonyl-CoA/ethylmalonyl-CoA epimerase: mce (JCR23_06340).
(3) (R)-Methylmalonyl-CoA <=> Succinyl-CoA (R00833, EC 5.4.99.2). Catalysed by methylmalonyl-CoA mutase: scpA (JCR23_11340), JCR23_00235.

Further reactions:
Propanoyl-CoA <=> Propionyladenylate. Propionyladenylate + CoA <=> AMP + Propanoyl-CoA (R00926, EC 6.2.1.1). Catalysed by acetyl-CoA synthetase: acs (JCR23_18385).
Propionyladenylate <=> Propanoate. ATP + Propanoate <=> Diphosphate + Propionyladenylate (R01354, EC 6.2.1.1). Catalysed by acetyl-CoA synthetase: acs.
Thiamin diphosphate + 2-Oxobutanoate => 2-(alpha-Hydroxypropyl)thiamine diphosphate. 2-Oxobutanoate + Thiamin diphosphate <=> 2-(alpha-Hydroxypropyl)thiamine diphosphate + CO2 (R10996, EC 1.2.4.4). Catalysed by 2-oxoisovalerate dehydrogenase E1 component: JCR23_05125.
2-(alpha-Hydroxypropyl)thiamine diphosphate + Enzyme N6-(lipoyl)lysine <=> Enzyme N6-(S-propyldihydrolipoyl)lysine + Thiamin diphosphate (R10997, EC 1.2.4.4). Catalysed by 2-oxoisovalerate dehydrogenase E1 component: JCR23_05125.
Enzyme N6-(dihydrolipoyl)lysine => Enzyme N6-(lipoyl)lysine. Enzyme N6-(dihydrolipoyl)lysine + NAD+ <=> Enzyme N6-(lipoyl)lysine + NADH + H+ (R07618, EC 1.8.1.4). Catalysed by dihydrolipoyl dehydrogenase: lpdA (JCR23_16250), lpdA (JCR23_01090), lpdA (JCR23_01805).
Acetyl-CoA => Malonyl-CoA. ATP + Acetyl-CoA + HCO3- <=> ADP + Orthophosphate + Malonyl-CoA (R00742, EC 6.4.1.2). Catalysed by acetyl-CoA carboxylase, biotin carboxylase subunit: accC (JCR23_08765); acetyl-CoA carboxylase carboxyl transferase subunit alpha: JCR23_08820; acetyl-CoA carboxylase carboxyl transferase subunit beta: accD (JCR23_11050); acetyl-CoA carboxylase biotin carboxyl carrier protein: accB (JCR23_08760).
Succinate <=> Succinyl-CoA. ATP + Succinate + CoA <=> ADP + Orthophosphate + Succinyl-CoA (R00405, EC 6.2.1.5). Catalysed by succinyl-CoA synthetase alpha subunit: sucD (JCR23_05690); succinyl-CoA synthetase beta subunit: sucC (JCR23_15015).
Glycerone phosphate => Methylglyoxal. Glycerone phosphate <=> Methylglyoxal + Orthophosphate (R01016, EC 4.2.3.3). Catalysed by methylglyoxal synthase: JCR23_00390.
Methylglyoxal => Hydroxyacetone. Methylglyoxal + NADPH + H+ <=> Hydroxyacetone + NADP+ (R02528, EC 1.1.1.-). Catalysed by NADP-dependent alcohol dehydrogenase: JCR23_18020.

Name of this pathway: Propanoate metabolism - Elizabethkingia sp. M8
KEGG pathway eliz00640
Class: Metabolism > Carbohydrate metabolism
